SRR9206348.asm1 (Gibbons-Lab/2021_microbiome_course_data): Propanoate metabolism
Organism: an organism or community that the file does not name
4 reactions and 2 genes.
The model file names no subsystems; reactions are grouped by the subsystem or pathway that their identifiers have in BiGG, VMH, KEGG or MetaCyc, so a group may be only a fragment of its pathway.

reaction | equation | compartment | EC | gene rule | PMID
ACS2: Acetyl-CoA synthase (propionate) | ATP + CoA + Propionate (n-C3:0) → AMP + Propanoyl-CoA + Diphosphate | cytosol | 6.2.1.17 | k141_43_140 | -
PACPT_1 | CoA + Propionyladenylate ⇌ AMP + Propanoyl-CoA | cytosol | - | k141_43_140 | -
PPCOAC: Propionyl-CoA carboxylase | ATP + Bicarbonate + Propanoyl-CoA → ADP + H+ + (S)-Methylmalonyl-CoA + Phosphate | cytosol | 6.4.1.3 | k141_48_104 | -
APAT_1 | ATP + Propionate (n-C3:0) ⇌ Propionyladenylate + Diphosphate | cytosol | - | k141_43_140 | -

Genes: k141_43_140, k141_48_104